BIFIDOSHUNT2 in an organism or community that the file does not name
Subsystem of 376_genome (pavan-kumar-s/community_modelling), a genome-scale metabolic model of an organism or community that the file does not name. It holds 36 reactions and 14 genes.

reaction | equation | compartment | EC | gene rule | PMID
ATP:D-glucose 6-phosphotransferase | D-Glucose + ATP → H+ + ADP + D-glucose-6-phosphate | cytosol | 2.7.1.1, 2.7.1.2 | NODE_9_202350_201163 | -
D-glucose-6-phosphate aldose-ketose-isomerase | D-glucose-6-phosphate ⇌ D-fructose-6-phosphate | cytosol | 5.3.1.9 | NODE_1_1776689_1775346 | -
D-Fructose 6-phosphate:D-glyceraldehyde-3-phosphate glycolaldehyde transferase | D-fructose-6-phosphate + Glyceraldehyde3-phosphate ⇌ D-Xylulose5-phosphate + D-Erythrose4-phosphate | cytosol | 2.2.1.1 | NODE_2_20801_22807 | -
D-Ribulose-5-phosphate 3-epimerase | D-Ribulose5-phosphate ⇌ D-Xylulose5-phosphate | cytosol | 5.1.3.1 | NODE_10_90840_90235 | -
Sedoheptulose-7-phosphate:D-glyceraldehyde-3-phosphate glycolaldehyde transferase | Glyceraldehyde3-phosphate + Sedoheptulose7-phosphate ⇌ ribose-5-phosphate + D-Xylulose5-phosphate | cytosol | 2.2.1.1 | NODE_2_20801_22807 | -
D-ribose-5-phosphate aldose-ketose-isomerase | ribose-5-phosphate ⇌ D-Ribulose5-phosphate | cytosol | 5.3.1.6 | - | -
D-ribose-5-phosphate aldose-ketose-isomerase | alpha-D-Ribose 5-phosphate ⇌ D-Ribulose5-phosphate | cytosol | 5.3.1.6 | - | -
sedoheptulose-7-phosphate:D-glyceraldehyde-3-phosphate glycolaldehydetransferase | ribose-5-phosphate + Aminofructose 6-phosphate ⇌ Sedoheptulose7-phosphate + Iminoerythrose 4-phosphate | cytosol | 2.2.1.1 | NODE_2_20801_22807 | -
sedoheptulose-7-phosphate:D-glyceraldehyde-3-phosphate glyceronetransferase | Glyceraldehyde3-phosphate + Sedoheptulose7-phosphate ⇌ D-fructose-6-phosphate + D-Erythrose4-phosphate | cytosol | 2.2.1.2 | NODE_5_318028_318672 | -
beta-D-Glucose 6-phosphate ketol-isomerase | beta-D-Glucose 6-phosphate ⇌ D-fructose-6-phosphate | cytosol | 5.3.1.9 | NODE_1_1776689_1775346 | -
beta-D-Fructose 6-phosphate:D-glyceraldehyde-3-phosphate glycolaldehyde transferase | Glyceraldehyde3-phosphate + 6-O-phosphonato-beta-D-fructofuranose ⇌ D-Xylulose5-phosphate + D-Erythrose4-phosphate | cytosol | 2.2.1.1 | NODE_2_20801_22807 | -
D-xylulose-5-phosphate:thiamin diphosphate glycolaldehydetransferase | TPP + D-Xylulose5-phosphate ⇌ Glyceraldehyde3-phosphate + 2-(1,2-Dihydroxyethyl)-TPP | cytosol | 2.2.1.3 | NODE_2_20801_22807 | -
D-Glyceraldehyde-3-phosphate:NAD+ oxidoreductase(phosphorylating) | Phosphate + NAD + Glyceraldehyde3-phosphate ⇌ H+ + NADH + 1,3-Bisphospho-D-glycerate | cytosol | 1.2.1.12 | NODE_2_861156_862145 | -
ATP:3-phospho-D-glycerate 1-phosphotransferase | ATP + 3-Phosphoglycerate ⇌ ADP + 1,3-Bisphospho-D-glycerate | cytosol | 2.7.2.3 | NODE_5_269182_267926 | -
Sedoheptulose-7-phosphate:D-glyceraldehyde-3-phosphate glycolaldehyde transferase | Glyceraldehyde3-phosphate + Sedoheptulose7-phosphate ⇌ D-Xylulose5-phosphate + alpha-D-Ribose 5-phosphate | cytosol | 2.2.1.1 | NODE_2_20801_22807 | -
sedoheptulose-7-phosphate:D-glyceraldehyde-3-phosphate glycolaldehydetransferase | Aminofructose 6-phosphate + alpha-D-Ribose 5-phosphate ⇌ Sedoheptulose7-phosphate + Iminoerythrose 4-phosphate | cytosol | 2.2.1.1 | NODE_2_20801_22807 | -
D-Sedoheptulose-7-phosphate:thiamin diphosphate glycolaldehydetransferase | TPP + Sedoheptulose7-phosphate ⇌ ribose-5-phosphate + 2-(1,2-Dihydroxyethyl)-TPP | cytosol | 2.2.1.1 | NODE_2_20801_22807 | -
D-Sedoheptulose-7-phosphate:thiamin diphosphate glycolaldehydetransferase | TPP + Sedoheptulose7-phosphate ⇌ 2-(1,2-Dihydroxyethyl)-TPP + alpha-D-Ribose 5-phosphate | cytosol | 2.2.1.1 | NODE_2_20801_22807 | -
alpha-D-Glucose 6-phosphate ketol-isomerase | D-glucose-6-phosphate ⇌ beta-D-Glucose 6-phosphate | cytosol | 5.3.1.9 | NODE_1_1776689_1775346 | -
ATP:acetate phosphotransferase | ATP + Acetate ⇌ ADP + Acetylphosphate | cytosol | 2.7.2.1 | NODE_1_1242516_1243712 | -
2-phospho-D-glycerate hydro-lyase (phosphoenolpyruvate-forming) | 2-Phospho-D-glycerate ⇌ H2O + Phosphoenolpyruvate | cytosol | 4.2.1.11 | NODE_2_508370_509623 | -
ATP:pyruvate 2-O-phosphotransferase | H+ + ADP + Phosphoenolpyruvate → Pyruvate + ATP | cytosol | 2.7.1.40 | NODE_1_32400_30985 | -
GTP:pyruvate 2-O-phosphotransferase | H+ + Phosphoenolpyruvate + GDP → Pyruvate + GTP | cytosol | 2.7.1.40 | NODE_1_32400_30985 | -
CTP:pyruvate 2-O-phosphotransferase | H+ + Phosphoenolpyruvate + CDP → Pyruvate + CTP | cytosol | 2.7.1.40 | NODE_1_32400_30985 | -
UTP:pyruvate 2-O-phosphotransferase | H+ + UDP + Phosphoenolpyruvate → Pyruvate + UTP | cytosol | 2.7.1.40 | NODE_1_32400_30985 | -
ITP:pyruvate 2-O-phosphotransferase | H+ + Phosphoenolpyruvate + IDP → Pyruvate + ITP | cytosol | 2.7.1.40 | NODE_1_32400_30985 | -
dATP:pyruvate 2-O-phosphotransferase | H+ + Phosphoenolpyruvate + dADP → Pyruvate + dATP | cytosol | 2.7.1.40 | NODE_1_32400_30985 | -
dGTP:pyruvate 2-O-phosphotransferase | H+ + Phosphoenolpyruvate + dGDP → Pyruvate + dGTP | cytosol | 2.7.1.40 | NODE_1_32400_30985 | -
NTP:pyruvate O2-phosphotransferase | H+ + Phosphoenolpyruvate + NDP → Pyruvate + NTP | cytosol | 2.7.1.40 | NODE_1_32400_30985 | -
2,3-bisphospho-D-glycerate 2-phosphohydrolase | H2O + DPG → 2 H+ + Phosphate + 3-Phosphoglycerate | cytosol | 5.4.2.11, 3.1.3.13 | NODE_1_1560762_1560019 or NODE_10_25627_26361 or NODE_5_316134_316877 | -
2-Phospho-D-glycerate 2,3-phosphomutase | 2-Phospho-D-glycerate ⇌ 3-Phosphoglycerate | cytosol | 5.4.2.12 | NODE_1_924243_925754 or NODE_1_1560762_1560019 or NODE_10_25627_26361 or NODE_5_316134_316877 | -
ATP:beta-D-glucose 6-phosphotransferase | beta-D-Glucose + ATP → H+ + ADP + beta-D-Glucose 6-phosphate | cytosol | 2.7.1.1, 2.7.1.2 | NODE_9_202350_201163 | -
3-Phospho-D-erythronate hydro-lyase | 3-Phospho-D-erythronate ⇌ H2O + Phosphoenol-4-deoxy-3-tetrulosonate | cytosol | 4.2.1.11 | NODE_2_508370_509623 | -
ATP:alpha-D-glucose 6-phosphotransferase | ATP + ALPHA-D-GLUCOSE → H+ + ADP + 6-O-phosphonato-alpha-D-glucopyranose | cytosol | 2.7.1.1, 2.7.1.2 | NODE_9_202350_201163 | -
alpha-D-Glucose 6-phosphate ketol-isomerase | 6-O-phosphonato-alpha-D-glucopyranose ⇌ 6-O-phosphonato-beta-D-fructofuranose | cytosol | 5.3.1.9 | NODE_1_1776689_1775346 | -
Ribulose Phosphate 3 Epimerase | L-ribulose-5-phosphate ⇌ L-Xylulose 5-phosphate | cytosol | 5.1.3.1 | NODE_10_90840_90235 | -

Genes: NODE_1_32400_30985, NODE_9_202350_201163, NODE_1_1242516_1243712, NODE_2_508370_509623, NODE_1_1776689_1775346, NODE_2_861156_862145, NODE_2_20801_22807, NODE_5_269182_267926, NODE_1_1560762_1560019, NODE_10_25627_26361, NODE_5_316134_316877, NODE_1_924243_925754, NODE_10_90840_90235, NODE_5_318028_318672